# De Novo Triacylglycerol Biosynthesis TG(18:0/14:0/22:4(7Z,10Z,13Z,16Z)) (SMP0018255, PW019130)

Organism: Homo sapiens
Category: Metabolic

## Summary
A triglyceride (TG, triacylglycerol, TAG, or triacylglyceride) is an ester derived from glycerol and three fatty acids. Triglycerides are the main constituents of body fat in humans and other animals, as well as vegetable fat. They are also present in the blood to enable the bidirectional transference of adipose fat and blood glucose from the liver, and are a major component of human skin oils. (Wikipedia) De novo biosynthesis of triglycerides is also known as the phosphatidic acid pathway, and it is mainly associated with the liver and adipose tissue. All membrane-localized enzymes are coloured dark green in the image. First, dihydroxyacetone phosphate (or glycerone phosphate) from glycolysis is used by the cytosolic enzyme glycerol-3-phosphate dehydrogenase [NAD(+)] to synthesize sn-glycerol 3-phosphate. Second, the mitochondrial outer membrane enzyme glycerol-3-phosphate acyltransferase esterifies an acyl-group to the sn-1 position of sn-glycerol 3-phosphate to form 1-acyl-sn-glycerol 3-phosphate (lysophosphatidic acid or LPA). The next three steps are localized to the endoplasmic reticulum membrane. The enzyme 1-acyl-sn-glycerol-3-phosphate acyltransferase converts LPA into phosphatidic acid (1,2-diacyl-sn-glycerol 3-phosphate) by esterifying an acyl-group to the sn-2 position of the glycerol backbone. Next, magnesium-dependent phosphatidate phosphatase catalyzes the conversion of phosphatidic acid into diacylglycerol. Last, the enzyme diacylglycerol O-acyltransferase synthesizes triacylglycerol from diacylglycerol and a fatty acyl-CoA.

## Steps
1. NADH + Dihydroxyacetone phosphate + Hydrogen Ion => NAD + Glycerol 3-phosphate; enzyme: Glycerol-3-phosphate dehydrogenase [NAD(+)], cytoplasmic (GPD1)
2. Stearoyl-CoA + Glycerol 3-phosphate => Coenzyme A + LPA(18:0/0:0); enzyme: Glycerol-3-phosphate acyltransferase 1, mitochondrial (GPAM)
3. LPA(18:0/0:0) + Tetradecanoyl-CoA => Coenzyme A + PA(18:0/14:0); enzyme: 1-acyl-sn-glycerol-3-phosphate acyltransferase alpha (AGPAT1)
4. Water + PA(18:0/14:0) => DG(18:0/14:0/0:0) + Phosphate; enzyme: Phosphatidate phosphatase LPIN1 (LPIN1)
5. DG(18:0/14:0/0:0) + Adrenoyl-CoA => Coenzyme A + TG(18:0/14:0/22:4(7Z,10Z,13Z,16Z)); enzyme: Diacylglycerol O-acyltransferase 1 (DGAT1)

## Linked pathways
Glycolysis via Dihydroxyacetone phosphate

## Proteins
Glycerol-3-phosphate acyltransferase 1, mitochondrial (GPAM, Q9HCL2); Glycerol-3-phosphate dehydrogenase [NAD(+)], cytoplasmic (GPD1, P21695); 1-acyl-sn-glycerol-3-phosphate acyltransferase alpha (AGPAT1, Q99943); Diacylglycerol O-acyltransferase 1 (DGAT1, O75907); Phosphatidate phosphatase LPIN1 (LPIN1, Q14693)

## Metabolites
Adrenoyl-CoA; Coenzyme A; DG(18:0/14:0/0:0); Dihydroxyacetone phosphate; Glycerol 3-phosphate; Hydrogen Ion; LPA(18:0/0:0); NAD; NADH; PA(18:0/14:0); Phosphate; Stearoyl-CoA; TG(18:0/14:0/22:4(7Z,10Z,13Z,16Z)); Tetradecanoyl-CoA; Water

## References
PMID 18238778, PMID 21873652, PMID 16214399, PMID 8944226, PMID 24549054, PMID 7772607, PMID 14702039, PMID 17974005